# Vancomycin resistance - Leuconostoc mesenteroides KFRI-MG
KEGG pathway lmk01502
Organism: Leuconostoc mesenteroides KFRI-MG (Prokaryotes > Bacteria > Bacilli > Leuconostoc)
Projected from a reference pathway through KEGG orthologs, so not all of it need apply to this organism.
Class: Human Diseases > Drug resistance: antimicrobial

Vancomycin (VCM) is a glycopeptide antibiotic agent that inhibits the synthesis of peptidolgycan in the production of bacterial cell walls. It is active in most Gram-positive bacteria and acts by binding to the D-Ala-D-Ala C-terminus of pentapeptide, thus blocking the addition of subunits to the peptidoglycan backbone. The resistance to VCM was first described among enterococci in the late 1980s in Europe. Subsequently, vancomycin-resistant enteococci (VRE) have been observed in many countries. The genes encoding resistance are carried on plasmids that can tranfer themselves from cell to cell and on tranponsons that can jump from plamids to the chromosome. Up to now, at least six resistance operon types are characterized, namely VanA, VanB, VanC, VanD, VanE and VanG. The VanA and VanB operons are detected on plasmids or in the chromosome, whereas the rest are found in the chromosome. In addition, Streptomyces, which is non-pathogenic, non-glycopeptide-producing actinomycete, also shows high-level resistance to VCM. In Streptomyces, novel genes (vanK and vanJ) are characterized with no counterparts found in the resistance clusters of pathogenic bacteria. The expression of vancomycin resistance pathway is induced by the VanS-VanR two component system, and D-Ala-D-Lac or D-Ala-D-Ser dipsipeptides are formed in place of D-Ala-D-Ala dipeptide. Thus, VCM cannot bind to pentadepsipeptide[D-Lac] or pentadepsipeptide[D-Ser]. The D-Ala-D-Lac variation shows high levels of resistance to VCM, especially in VanA type, wheras the D-Ala-D-Ser variation shows low levels of resistance. The modified pepidoglycan can interact with cross-linking enzymes (PBPs), thus cell wall is successfully formed.

[Genes]
* LMES_0209: D-alanine-D-alanine ligase related ATP-grasp enzyme [K01921; EC 6.3.2.4]
* LMES_0357: Alanine racemase [K01775; EC 5.1.1.1]
* LMES_1693: Alanine racemase [K01775; EC 5.1.1.1]
* LMES_1580: Alanine racemase [K01775; EC 5.1.1.1]
* LMES_0386: UDP-N-acetylmuramyl pentapeptide synthase [K01929; EC 6.3.2.10]
* LMES_1275: UDP-N-acetylmuramyl pentapeptide phosphotransferase/UDP-N-acetylglucosamine-1-phosphate transferase [K01000; EC 2.7.8.13]
* LMES_1273: UDP-N-acetylglucosamine:LPS N-acetylglucosamine transferase [K02563; EC 2.4.1.227]
* LMES_0235: D-alanyl-D-alanine carboxypeptidase [K07260; EC 3.4.17.14]
